One subsystem of SRR9220141.asm1 (Gibbons-Lab/2021_microbiome_course_data), a genome-scale metabolic model of an organism or community that the file does not name: 95 reactions and 17 genes.
The model file names no subsystems; reactions are grouped by the subsystem or pathway that their identifiers have in BiGG, VMH, KEGG or MetaCyc, so a group may be only a fragment of its pathway.

1. Acyl-(acyl carrier protein):phosphate acyltransferase (C12:0)
   Dodecanoyl-ACP (n-C12:0ACP) + H+ + Phosphate -> Acyl carrier protein + Dodecanoly-phosphate (n-C12:0)  (cytosol)
   Genes: k141_146_39 or (k141_146_39 and k141_146_40)
   MetaNetX MNXR95395

2. Acyl-phosphate:glycerol-3-phosphate acyltransferase (C12:0)
   Dodecanoly-phosphate (n-C12:0) + Glycerol 3-phosphate -> 1-dodecanoyl-sn-glycerol 3-phosphate + H+ + Phosphate  (cytosol)
   Genes: k141_42_41
   MetaNetX MNXR95869

3. 1-tetradecanoyl-sn-glycerol 3-phosphate O-acyltransferase (n-C12:0), EC 2.3.1.51
   1-dodecanoyl-sn-glycerol 3-phosphate + Dodecanoyl-ACP (n-C12:0ACP) -> Acyl carrier protein + 1,2-didodecanoyl-sn-glycerol 3-phosphate  (cytosol)
   MetaNetX MNXR95558

4. CDP-diacylglycerol synthetase (n-C12:0), EC 2.7.7.41
   CTP + H+ + 1,2-didodecanoyl-sn-glycerol 3-phosphate -> CDP-1,2-didodecanoylglycerol + Diphosphate  (cytosol)
   Genes: k141_20_31 or k141_94_27
   MetaNetX MNXR97154

5. Phosphatidylglycerol synthase (n-C12:0), EC 2.7.8.5
   CDP-1,2-didodecanoylglycerol + Glycerol 3-phosphate -> CMP + H+ + Phosphatidylglycerophosphate (didodecanoyl, n-C12:0)  (cytosol)
   Genes: k141_103_79 or k141_55_9
   MetaNetX MNXR102589

6. Phosphatidylglycerol phosphate phosphatase (n-C14:0), EC 3.1.3.27
   H2O + Phosphatidylglycerophosphate (didodecanoyl, n-C12:0) -> Phosphatidylglycerol (didodecanoyl, n-C12:0) + Phosphate  (cytosol)
   MetaNetX MNXR102560

7. Phosphatidylserine syntase (n-C12:0), EC 2.7.8.8
   CDP-1,2-didodecanoylglycerol + L-Serine -> CMP + H+ + Phosphatidylserine (didodecanoyl, n-C12:0)  (cytosol)
   MetaNetX MNXR103266

8. Phosphatidylserine decarboxylase (n-C12:0), EC 4.1.1.65
   H+ + Phosphatidylserine (didodecanoyl, n-C12:0) -> CO2 + Phosphatidylethanolamine (didodecanoyl, n-C12:0)  (cytosol)
   MetaNetX MNXR103229

9. Acyl-(acyl carrier protein):phosphate acyltransferase (C14:1)
   H+ + Phosphate + Cis-tetradec-7-enoyl-[acyl-carrier protein] (n-C14:1) -> Acyl carrier protein + Tetradecanoyl-phosphate (n-C14:1)  (cytosol)
   Genes: k141_146_39 or (k141_146_39 and k141_146_40)
   MetaNetX MNXR95397

10. Acyl-phosphate:glycerol-3-phosphate acyltransferase (C14:1)
   Glycerol 3-phosphate + Tetradecanoyl-phosphate (n-C14:1) -> 1-tetradec-7-enoyl-sn-glycerol 3-phosphate + H+ + Phosphate  (cytosol)
   Genes: k141_42_41
   MetaNetX MNXR95871

11. 1-tetradec-7-enoyl-sn-glycerol 3-phosphate O-acyltransferase (n-C14:1), EC 2.3.1.51
   1-tetradec-7-enoyl-sn-glycerol 3-phosphate + Cis-tetradec-7-enoyl-[acyl-carrier protein] (n-C14:1) -> Acyl carrier protein + 1,2-ditetradec-7-enoyl-sn-glycerol 3-phosphate  (cytosol)
   MetaNetX MNXR95560

12. CDP-diacylglycerol synthetase (n-C14:1), EC 2.7.7.41
   CTP + H+ + 1,2-ditetradec-7-enoyl-sn-glycerol 3-phosphate -> CDP-1,2-ditetradec-7-enoylglycerol + Diphosphate  (cytosol)
   Genes: k141_94_27
   MetaNetX MNXR97156

13. Phosphatidylglycerol synthase (n-C14:1)
   CDP-1,2-ditetradec-7-enoylglycerol + Glycerol 3-phosphate -> CMP + H+ + Phosphatidylglycerophosphate (ditetradec-7-enoyl, n-C14:1)  (cytosol)
   Genes: k141_103_79 or k141_55_9
   MetaNetX MNXR102591

14. Phosphatidylglycerol phosphate phosphatase (n-C14:1)
   H2O + Phosphatidylglycerophosphate (ditetradec-7-enoyl, n-C14:1) -> Phosphatidylglycerol (ditetradec-7-enoyl, n-C14:1) + Phosphate  (cytosol)
   MetaNetX MNXR102562

15. Acyl-(acyl carrier protein):phosphate acyltransferase (C16:1)
   H+ + Cis-hexadec-9-enoyl-[acyl-carrier protein] (n-C16:1) + Phosphate -> Acyl carrier protein + Hexadecanoyl-phosphate (n-C16:1)  (cytosol)
   Genes: k141_146_39 or (k141_146_39 and k141_146_40)
   MetaNetX MNXR95399

16. Acyl-phosphate:glycerol-3-phosphate acyltransferase (C16:1)
   Glycerol 3-phosphate + Hexadecanoyl-phosphate (n-C16:1) -> 1-hexadec-9-enoyl-sn-glycerol 3-phosphate + H+ + Phosphate  (cytosol)
   Genes: k141_42_41
   MetaNetX MNXR95873

17. 1-hexadec-7-enoyl-sn-glycerol 3-phosphate O-acyltransferase (n-C16:1), EC 2.3.1.51
   1-hexadec-9-enoyl-sn-glycerol 3-phosphate + Cis-hexadec-9-enoyl-[acyl-carrier protein] (n-C16:1) -> Acyl carrier protein + 1,2-dihexadec-9-enoyl-sn-glycerol 3-phosphate  (cytosol)
   MetaNetX MNXR95564

18. CDP-diacylglycerol synthetase (n-C16:1), EC 2.7.7.41
   CTP + H+ + 1,2-dihexadec-9-enoyl-sn-glycerol 3-phosphate -> CDP-1,2-dihexadec-9-enoylglycerol + Diphosphate  (cytosol)
   Genes: k141_20_31 or k141_94_27
   MetaNetX MNXR97159

19. Phosphatidylglycerol synthase (n-C16:1), EC 2.7.8.5
   CDP-1,2-dihexadec-9-enoylglycerol + Glycerol 3-phosphate -> CMP + H+ + Phosphatidylglycerophosphate (dihexadec-9-enoyl, n-C16:1)  (cytosol)
   Genes: k141_103_79 or k141_55_9
   MetaNetX MNXR102594

20. Phosphatidylglycerol phosphate phosphatase (n-C16:1), EC 3.1.3.27
   H2O + Phosphatidylglycerophosphate (dihexadec-9-enoyl, n-C16:1) -> Phosphatidylglycerol (dihexadec-9-enoyl, n-C16:1) + Phosphate  (cytosol)
   MetaNetX MNXR102565

21. Aldose reductase (acetol)
   Acetol cytosol + H+ + Nicotinamide adenine dinucleotide - reduced -> (R)-Propane-1,2-diol + Nicotinamide adenine dinucleotide  (cytosol)
   Genes: k141_127_13
   MetaNetX MNXR95790

22. Diacylglycerol kinase (n-C12:0)
   1,2-Diacyl-sn-glycerol (didodecanoyl, n-C12:0) + ATP -> ADP + H+ + 1,2-didodecanoyl-sn-glycerol 3-phosphate  (cytosol)
   Genes: k141_29_24
   MetaNetX MNXR97091

23. Diacylglycerol kinase (n-C14:0)
   1,2-Diacyl-sn-glycerol (ditetradecanoyl, n-C14:0) + ATP -> ADP + H+ + 1,2-ditetradecanoyl-sn-glycerol 3-phosphate  (cytosol)
   Genes: k141_29_24
   MetaNetX MNXR97092

24. CDP-diacylglycerol synthetase (n-C14:0), EC 2.7.7.41
   CTP + H+ + 1,2-ditetradecanoyl-sn-glycerol 3-phosphate -> CDP-1,2-ditetradecanoylglycerol + Diphosphate  (cytosol)
   Genes: k141_20_31 or k141_94_27
   MetaNetX MNXR97155

25. Phosphatidylglycerol synthase (n-C14:0)
   CDP-1,2-ditetradecanoylglycerol + Glycerol 3-phosphate -> CMP + H+ + Phosphatidylglycerophosphate (ditetradecanoyl, n-C14:0)  (cytosol)
   Genes: k141_103_79 or k141_55_9
   MetaNetX MNXR102590

26. Phosphatidylglycerol phosphate phosphatase (n-C14:0)
   H2O + Phosphatidylglycerophosphate (ditetradecanoyl, n-C14:0) -> Phosphatidylglycerol (ditetradecanoyl, n-C14:0) + Phosphate  (cytosol)
   MetaNetX MNXR102561

27. Diacylglycerol kinase (n-C14:1)
   1,2-Diacyl-sn-glycerol (ditetradec-7-enoyl, n-C14:1) + ATP -> ADP + H+ + 1,2-ditetradec-7-enoyl-sn-glycerol 3-phosphate  (cytosol)
   Genes: k141_29_24
   MetaNetX MNXR97093

28. Diacylglycerol kinase (n-C16:0), EC 2.7.1.107
   1,2-Diacyl-sn-glycerol (dihexadecanoyl, n-C16:0) + ATP -> ADP + H+ + 1,2-dihexadecanoyl-sn-glycerol 3-phosphate  (cytosol)
   Genes: k141_29_24
   MetaNetX MNXR97094

29. CDP-diacylglycerol synthetase (n-C16:0), EC 2.7.7.41
   CTP + H+ + 1,2-dihexadecanoyl-sn-glycerol 3-phosphate -> CDP-1,2-dihexadecanoylglycerol + Diphosphate  (cytosol)
   Genes: k141_20_31 or k141_94_27
   MetaNetX MNXR97157

30. Phosphatidylglycerol synthase (n-C16:0), EC 2.7.8.5
   CDP-1,2-dihexadecanoylglycerol + Glycerol 3-phosphate -> CMP + H+ + Phosphatidylglycerophosphate (dihexadecanoyl, n-C16:0)  (cytosol)
   Genes: k141_103_79 or k141_55_9
   MetaNetX MNXR102592

31. Phosphatidylglycerol phosphate phosphatase (n-C16:0), EC 3.1.3.27
   H2O + Phosphatidylglycerophosphate (dihexadecanoyl, n-C16:0) -> Phosphatidylglycerol (dihexadecanoyl, n-C16:0) + Phosphate  (cytosol)
   Genes: k141_0_11
   MetaNetX MNXR102563

32. Cardiolipin synthase (n-C16:0)
   2 Phosphatidylglycerol (dihexadecanoyl, n-C16:0) <-> Cardiolipin (tetrahexadecanoyl, n-C16:0) + Glycerol  (cytosol)
   Genes: k141_33_22
   MetaNetX MNXR96784

33. Diacylglycerol kinase (n-C16:1)
   1,2-Diacyl-sn-glycerol (dihexadec-9-enoyl, n-C16:1) + ATP -> ADP + H+ + 1,2-dihexadec-9-enoyl-sn-glycerol 3-phosphate  (cytosol)
   Genes: k141_29_24
   MetaNetX MNXR97097

34. Diacylglycerol kinase (n-C18:0)
   1,2-Diacyl-sn-glycerol (dioctadecanoyl, n-C18:0) + ATP -> ADP + H+ + 1,2-dioctadecanoyl-sn-glycerol 3-phosphate  (cytosol)
   Genes: k141_29_24
   MetaNetX MNXR97098

35. CDP-diacylglycerol synthetase (n-C18:0), EC 2.7.7.41
   CTP + H+ + 1,2-dioctadecanoyl-sn-glycerol 3-phosphate -> CDP-1,2-dioctadecanoylglycerol + Diphosphate  (cytosol)
   Genes: k141_20_31 or k141_94_27
   MetaNetX MNXR97160

36. Phosphatidylglycerol synthase (n-C18:0), EC 2.7.8.5
   CDP-1,2-dioctadecanoylglycerol + Glycerol 3-phosphate -> CMP + H+ + Phosphatidylglycerophosphate (dioctadecanoyl, n-C18:0)  (cytosol)
   Genes: k141_103_79 or k141_55_9
   MetaNetX MNXR102595

37. Phosphatidylglycerol phosphate phosphatase (n-C18:0), EC 3.1.3.27
   H2O + Phosphatidylglycerophosphate (dioctadecanoyl, n-C18:0) -> Phosphatidylglycerol (dioctadecanoyl, n-C18:0) + Phosphate  (cytosol)
   MetaNetX MNXR102566

38. Diacylglycerol kinase (n-C18:1)
   1,2-Diacyl-sn-glycerol (dioctadec-11-enoyl, n-C18:1) + ATP -> ADP + H+ + 1,2-dioctadec-11-enoyl-sn-glycerol 3-phosphate  (cytosol)
   Genes: k141_29_24
   MetaNetX MNXR97100

39. CDP-diacylglycerol synthetase (n-C18:1), EC 2.7.7.41
   CTP + H+ + 1,2-dioctadec-11-enoyl-sn-glycerol 3-phosphate -> CDP-1,2-dioctadec-11-enoylglycerol + Diphosphate  (cytosol)
   Genes: k141_20_31 or k141_94_27
   MetaNetX MNXR97161

40. Phosphatidylglycerol synthase (n-C18:1), EC 2.7.8.5
   CDP-1,2-dioctadec-11-enoylglycerol + Glycerol 3-phosphate -> CMP + H+ + Phosphatidylglycerophosphate (dioctadec-11-enoyl, n-C18:1)  (cytosol)
   Genes: k141_103_79 or k141_55_9
   MetaNetX MNXR102596

41. Phosphatidylglycerol phosphate phosphatase (n-C18:1), EC 3.1.3.27
   H2O + Phosphatidylglycerophosphate (dioctadec-11-enoyl, n-C18:1) -> Phosphatidylglycerol (dioctadec-11-enoyl, n-C18:1) + Phosphate  (cytosol)
   MetaNetX MNXR102567

42. Glycerophosphodiester phosphodiesterase (Glycerophosphocholine), EC 3.1.4.2, 3.1.4.46
   Sn-Glycero-3-phosphocholine + H2O -> Choline + Glycerol 3-phosphate + H+  (cytosol)
   Genes: k141_161_4 or k141_65_4
   Rhea 16061, 16062; KEGG R01030; MetaNetX MNXR100410

43. Glycerol-3-phosphate acyltransferase (C12:0), EC 2.3.1.15
   Dodecanoyl-ACP (n-C12:0ACP) + Glycerol 3-phosphate -> 1-dodecanoyl-sn-glycerol 3-phosphate + Acyl carrier protein  (cytosol)
   Genes: k141_146_39 or k141_146_40
   MetaNetX MNXR99854

44. Glycerol-3-phosphate acyltransferase (C14:1), EC 2.3.1.15
   Glycerol 3-phosphate + Cis-tetradec-7-enoyl-[acyl-carrier protein] (n-C14:1) -> 1-tetradec-7-enoyl-sn-glycerol 3-phosphate + Acyl carrier protein  (cytosol)
   Genes: k141_146_40
   MetaNetX MNXR99856

45. Glycerol-3-phosphate acyltransferase (C16:1), EC 2.3.1.15
   Glycerol 3-phosphate + Cis-hexadec-9-enoyl-[acyl-carrier protein] (n-C16:1) -> 1-hexadec-9-enoyl-sn-glycerol 3-phosphate + Acyl carrier protein  (cytosol)
   Genes: k141_146_39 or k141_146_40
   MetaNetX MNXR99859

46. Glycerol 3 phosphate dehydrogenase  NAD, EC 1.1.1.8, 1.1.1.94
   Dihydroxyacetone phosphate + H+ + Nicotinamide adenine dinucleotide - reduced <-> Glycerol 3-phosphate + Nicotinamide adenine dinucleotide  (cytosol)
   Genes: k141_20_16 or k141_33_34
   Rhea 11092, 11093; KEGG R00842; MetaNetX MNXR99876

47. Glycerol 3 phosphate dehydrogenase  menaquinone 7
   Glycerol 3-phosphate + Menaquinone 7 -> Dihydroxyacetone phosphate + Menaquinol 7  (cytosol)
   Genes: k141_103_75
   MetaNetX MNXR99879

48. Glycerophosphodiester phosphodiesterase (Glycerophosphoethanolamine), EC 3.1.4.2, 3.1.4.46
   Sn-Glycero-3-phosphoethanolamine + H2O -> Ethanolamine + Glycerol 3-phosphate + H+  (cytosol)
   Genes: k141_161_4 or k141_65_4
   Rhea 29319, 29320; KEGG R01470; MetaNetX MNXR100411

49. Glycerophosphodiester phosphodiesterase (Glycerophosphoserine), EC 3.1.4.46
   Glycerophosphoserine + H2O -> Glycerol 3-phosphate + H+ + L-Serine  (cytosol)
   Genes: k141_161_4 or k141_65_4
   Rhea 29875, 29876; MetaNetX MNXR100412

50. Glycerophosphodiester phosphodiesterase (Glycerophosphoinositol), EC 3.1.4.44
   Sn-Glycero-3-phospho-1-inositol + H2O -> Glycerol 3-phosphate + H+ + Myo-Inositol  (cytosol)
   Genes: k141_161_4 or k141_65_4
   Rhea 16501, 16502; KEGG R01193; MetaNetX MNXR100414

51. Lysophospholipase L2 (2-acylglycerophosphotidate, n-C14:1), EC 3.1.1.5
   2-tetradec-7-enoyl-sn-glycerol 3-phosphate + H2O -> Glycerol 3-phosphate + 2 H+ + Tetradecenoate (n-C14:1)  (cytosol)
   MetaNetX MNXR101164

52. 2-acyl-glycerophospho-ethanolamine acyltransferase (n-C14:1)
   2-Acyl-sn-glycero-3-phosphoethanolamine (n-C14:1) + ATP + Tetradecenoate (n-C14:1) -> AMP + Phosphatidylethanolamine (ditetradec-7-enoyl, n-C14:1) + Diphosphate  (cytosol)
   MetaNetX MNXR94759

53. Lysophospholipase L2 (2-acylglycerophosphotidate, n-C16:1)
   2-hexadec-9-enoyl-sn-glycerol 3-phosphate + H2O -> Glycerol 3-phosphate + 2 H+ + Hexadecenoate (n-C16:1)  (cytosol)
   MetaNetX MNXR101166

54. 2-acyl-glycerophospho-ethanolamine acyltransferase (n-C16:1)
   2-Acyl-sn-glycero-3-phosphoethanolamine (n-C16:1) + ATP + Hexadecenoate (n-C16:1) -> AMP + Phosphatidylethanolamine (dihexadec-9enoyl, n-C16:1) + Diphosphate  (cytosol)
   MetaNetX MNXR94761

55. Lysophospholipase L2 (2-acylglycerophosphoglycerol, n-C14:1)
   2-Acyl-sn-glycero-3-phosphoglycerol (n-C14:1) + H2O -> Glycerophosphoglycerol + H+ + Tetradecenoate (n-C14:1)  (cytosol)
   MetaNetX MNXR101192

56. Glycerophosphodiester phosphodiesterase (Glycerophosphoglycerol), EC 3.1.4.46
   Glycerophosphoglycerol + H2O -> Glycerol 3-phosphate + Glycerol + H+  (cytosol)
   Genes: k141_161_4 or k141_65_4
   MetaNetX MNXR100413

57. Lysophospholipase L2 (2-acylglycerophosphoglycerol, n-C16:1)
   2-Acyl-sn-glycero-3-phosphoglycerol (n-C16:1) + H2O -> Glycerophosphoglycerol + H+ + Hexadecenoate (n-C16:1)  (cytosol)
   MetaNetX MNXR101194

58. Phosphatidylglycerol phosphate phosphatase (periplasm, n-C14:0), EC 3.1.3.27
   H2O + Phosphatidylglycerophosphate (didodecanoyl, n-C12:0) -> Phosphatidylglycerol (didodecanoyl, n-C12:0) + Phosphate  (periplasm)
   MetaNetX MNXR102560

59. Cardiolipin synthase (periplasmic, n-C12:0)
   2 Phosphatidylglycerol (didodecanoyl, n-C12:0) <-> Cardiolipin (tetradodecanoyl, n-C12:0) + Glycerol  (periplasm)
   Genes: k141_33_22 or k141_42_136
   MetaNetX MNXR96781

60. Cardiolipin hydrolase (periplasm, n-C12:0)
   Cardiolipin (tetradodecanoyl, n-C12:0) + H2O -> H+ + 1,2-didodecanoyl-sn-glycerol 3-phosphate + Phosphatidylglycerol (didodecanoyl, n-C12:0)  (periplasm)
   MetaNetX MNXR96774

61. Phosphatidate phosphatase (periplasmic, n-C12:0)
   H2O + 1,2-didodecanoyl-sn-glycerol 3-phosphate -> 1,2-Diacyl-sn-glycerol (didodecanoyl, n-C12:0) + Phosphate  (periplasm)
   MetaNetX MNXR102347

62. Phospholipase A2 (phosphatidylglycerol, n-C12:0) (periplasm)
   H2O + Phosphatidylglycerol (didodecanoyl, n-C12:0) -> 1-Acyl-sn-glycero-3-phosphoglycerol (n-C12:0) + Dodecanoate (n-C12:0) + H+  (periplasm)
   MetaNetX MNXR103003

63. Lysophospholipase L1 (2-acylglycerophosphoglycerol, n-C12:0) (periplasm)
   1-Acyl-sn-glycero-3-phosphoglycerol (n-C12:0) + H2O -> Dodecanoate (n-C12:0) + Glycerophosphoglycerol + H+  (periplasm)
   MetaNetX MNXR101155

64. Cardiolipin synthase (periplasmic, n-C14:0)
   2 Phosphatidylglycerol (ditetradecanoyl, n-C14:0) <-> Cardiolipin (tetratetradecanoyl, n-C14:0) + Glycerol  (periplasm)
   Genes: k141_33_22 or k141_42_136
   MetaNetX MNXR96782

65. Cardiolipin hydrolase (periplasm, n-C14:0)
   Cardiolipin (tetratetradecanoyl, n-C14:0) + H2O -> H+ + 1,2-ditetradecanoyl-sn-glycerol 3-phosphate + Phosphatidylglycerol (ditetradecanoyl, n-C14:0)  (periplasm)
   MetaNetX MNXR96775

66. Phosphatidate phosphatase (periplasmic, n-C14:0)
   H2O + 1,2-ditetradecanoyl-sn-glycerol 3-phosphate -> 1,2-Diacyl-sn-glycerol (ditetradecanoyl, n-C14:0) + Phosphate  (periplasm)
   MetaNetX MNXR102348

67. Cardiolipin synthase (periplasmic, n-C14:1)
   2 Phosphatidylglycerol (ditetradec-7-enoyl, n-C14:1) <-> Cardiolipin (tetratetradec-7-enoyl, n-C14:1) + Glycerol  (periplasm)
   Genes: k141_33_22 or k141_42_136
   MetaNetX MNXR96783

68. Cardiolipin hydrolase (periplasm, n-C14:1)
   Cardiolipin (tetratetradec-7-enoyl, n-C14:1) + H2O -> H+ + 1,2-ditetradec-7-enoyl-sn-glycerol 3-phosphate + Phosphatidylglycerol (ditetradec-7-enoyl, n-C14:1)  (periplasm)
   MetaNetX MNXR96776

69. Phosphatidate phosphatase (periplasmic, n-C14:1)
   H2O + 1,2-ditetradec-7-enoyl-sn-glycerol 3-phosphate -> 1,2-Diacyl-sn-glycerol (ditetradec-7-enoyl, n-C14:1) + Phosphate  (periplasm)
   MetaNetX MNXR102349

70. Phospholipase A1 (phosphatidate, n-C14:1) (periplasm), EC 3.1.1.32
   H2O + 1,2-ditetradec-7-enoyl-sn-glycerol 3-phosphate -> 2-tetradec-7-enoyl-sn-glycerol 3-phosphate + Tetradecenoate (n-C14:1)  (periplasm)
   MetaNetX MNXR102969

71. Phospholipase A1 (phosphatidylglycerol, n-C14:1) (periplasm)
   H2O + Phosphatidylglycerol (ditetradec-7-enoyl, n-C14:1) -> 2-Acyl-sn-glycero-3-phosphoglycerol (n-C14:1) + H+ + Tetradecenoate (n-C14:1)  (periplasm)
   MetaNetX MNXR102983

72. Cardiolipin synthase (periplasmic, n-C16:0)
   2 Phosphatidylglycerol (dihexadecanoyl, n-C16:0) <-> Cardiolipin (tetrahexadecanoyl, n-C16:0) + Glycerol  (periplasm)
   Genes: k141_33_22 or k141_42_136
   MetaNetX MNXR96784

73. Cardiolipin hydrolase (periplasm, n-C16:0)
   Cardiolipin (tetrahexadecanoyl, n-C16:0) + H2O -> H+ + 1,2-dihexadecanoyl-sn-glycerol 3-phosphate + Phosphatidylglycerol (dihexadecanoyl, n-C16:0)  (periplasm)
   MetaNetX MNXR96777

74. Phosphatidate phosphatase (periplasmic, n-C16:0), EC 3.1.3.4
   H2O + 1,2-dihexadecanoyl-sn-glycerol 3-phosphate -> 1,2-Diacyl-sn-glycerol (dihexadecanoyl, n-C16:0) + Phosphate  (periplasm)
   MetaNetX MNXR102350

75. Cardiolipin synthase (periplasmic, n-C16:1)
   2 Phosphatidylglycerol (dihexadec-9-enoyl, n-C16:1) <-> Cardiolipin (tetrahexadec-9-enoyl, n-C16:1) + Glycerol  (periplasm)
   Genes: k141_33_22 or k141_42_136
   MetaNetX MNXR96786

76. Cardiolipin hydrolase (periplasm, n-C16:1)
   Cardiolipin (tetrahexadec-9-enoyl, n-C16:1) + H2O -> H+ + 1,2-dihexadec-9-enoyl-sn-glycerol 3-phosphate + Phosphatidylglycerol (dihexadec-9-enoyl, n-C16:1)  (periplasm)
   MetaNetX MNXR96778

77. Phosphatidate phosphatase (periplasmic, n-C16:1)
   H2O + 1,2-dihexadec-9-enoyl-sn-glycerol 3-phosphate -> 1,2-Diacyl-sn-glycerol (dihexadec-9-enoyl, n-C16:1) + Phosphate  (periplasm)
   MetaNetX MNXR102353

78. Phospholipase A1 (phosphatidate, n-C16:1) (periplasm)
   H2O + 1,2-dihexadec-9-enoyl-sn-glycerol 3-phosphate -> 2-hexadec-9-enoyl-sn-glycerol 3-phosphate + Hexadecenoate (n-C16:1)  (periplasm)
   MetaNetX MNXR102971

79. Phospholipase A1 (phosphatidylglycerol, n-C16:1) (periplasm)
   H2O + Phosphatidylglycerol (dihexadec-9-enoyl, n-C16:1) -> 2-Acyl-sn-glycero-3-phosphoglycerol (n-C16:1) + H+ + Hexadecenoate (n-C16:1)  (periplasm)
   MetaNetX MNXR102985

80. Cardiolipin synthase (periplasmic, n-C18:0)
   2 Phosphatidylglycerol (dioctadecanoyl, n-C18:0) <-> Cardiolipin (tetraoctadecanoyl, n-C18:0) + Glycerol  (periplasm)
   Genes: k141_33_22 or k141_42_136
   MetaNetX MNXR96787

81. Cardiolipin hydrolase (periplasm, n-C18:0)
   Cardiolipin (tetraoctadecanoyl, n-C18:0) + H2O -> H+ + 1,2-dioctadecanoyl-sn-glycerol 3-phosphate + Phosphatidylglycerol (dioctadecanoyl, n-C18:0)  (periplasm)
   MetaNetX MNXR96779

82. Phosphatidate phosphatase (periplasmic, n-C18:0)
   H2O + 1,2-dioctadecanoyl-sn-glycerol 3-phosphate -> 1,2-Diacyl-sn-glycerol (dioctadecanoyl, n-C18:0) + Phosphate  (periplasm)
   MetaNetX MNXR102354

83. Cardiolipin synthase (periplasmic, n-C18:1)
   2 Phosphatidylglycerol (dioctadec-11-enoyl, n-C18:1) <-> Cardiolipin (tetraoctadec-11-enoyl, n-C18:1) + Glycerol  (periplasm)
   Genes: k141_33_22 or k141_42_136
   MetaNetX MNXR96788

84. Cardiolipin hydrolase (periplasm, n-C18:1)
   Cardiolipin (tetraoctadec-11-enoyl, n-C18:1) + H2O -> H+ + 1,2-dioctadec-11-enoyl-sn-glycerol 3-phosphate + Phosphatidylglycerol (dioctadec-11-enoyl, n-C18:1)  (periplasm)
   MetaNetX MNXR96780

85. Phosphatidate phosphatase (periplasmic, n-C18:1)
   H2O + 1,2-dioctadec-11-enoyl-sn-glycerol 3-phosphate -> 1,2-Diacyl-sn-glycerol (dioctadec-11-enoyl, n-C18:1) + Phosphate  (periplasm)
   MetaNetX MNXR102356

86. Phosphatidylglycerol phosphate phosphatase (periplasm, n-C14:0)
   H2O + Phosphatidylglycerophosphate (ditetradecanoyl, n-C14:0) -> Phosphatidylglycerol (ditetradecanoyl, n-C14:0) + Phosphate  (periplasm)
   MetaNetX MNXR102561

87. Phosphatidylglycerol phosphate phosphatase (periplasm, n-C14:1)
   H2O + Phosphatidylglycerophosphate (ditetradec-7-enoyl, n-C14:1) -> Phosphatidylglycerol (ditetradec-7-enoyl, n-C14:1) + Phosphate  (periplasm)
   MetaNetX MNXR102562

88. Phosphatidylglycerol phosphate phosphatase (periplasm, n-C16:0), EC 3.1.3.27
   H2O + Phosphatidylglycerophosphate (dihexadecanoyl, n-C16:0) -> Phosphatidylglycerol (dihexadecanoyl, n-C16:0) + Phosphate  (periplasm)
   MetaNetX MNXR102563

89. Phosphatidylglycerol phosphate phosphatase (periplasm, n-C16:1), EC 3.1.3.27
   H2O + Phosphatidylglycerophosphate (dihexadec-9-enoyl, n-C16:1) -> Phosphatidylglycerol (dihexadec-9-enoyl, n-C16:1) + Phosphate  (periplasm)
   MetaNetX MNXR102565

90. Phosphatidylglycerol phosphate phosphatase (periplasm, n-C18:0), EC 3.1.3.27
   H2O + Phosphatidylglycerophosphate (dioctadecanoyl, n-C18:0) -> Phosphatidylglycerol (dioctadecanoyl, n-C18:0) + Phosphate  (periplasm)
   MetaNetX MNXR102566

91. Phosphatidylglycerol phosphate phosphatase (periplasm, n-C18:1), EC 3.1.3.27
   H2O + Phosphatidylglycerophosphate (dioctadec-11-enoyl, n-C18:1) -> Phosphatidylglycerol (dioctadec-11-enoyl, n-C18:1) + Phosphate  (periplasm)
   MetaNetX MNXR102567

92. Phospholipase A1 (phosphatidylethanolamine, n-C14:1) (periplasm)
   H2O + Phosphatidylethanolamine (ditetradec-7-enoyl, n-C14:1) -> 2-Acyl-sn-glycero-3-phosphoethanolamine (n-C14:1) + H+ + Tetradecenoate (n-C14:1)  (periplasm)
   MetaNetX MNXR102976

93. Phospholipase A1 (phosphatidylethanolamine, n-C16:1) (periplasm)
   H2O + Phosphatidylethanolamine (dihexadec-9enoyl, n-C16:1) -> 2-Acyl-sn-glycero-3-phosphoethanolamine (n-C16:1) + H+ + Hexadecenoate (n-C16:1)  (periplasm)
   MetaNetX MNXR102978

94. Phospholipase A2 (phosphatidylethanolamine, n-C12:0) (periplasm)
   H2O + Phosphatidylethanolamine (didodecanoyl, n-C12:0) -> 1-Acyl-sn-glycero-3-phosphoethanolamine (n-C12:0) + Dodecanoate (n-C12:0) + H+  (periplasm)
   MetaNetX MNXR102996

95. Lysophospholipase L1 (2-acylglycerophosphoethanolamine, n-C12:0) (periplasm)
   1-Acyl-sn-glycero-3-phosphoethanolamine (n-C12:0) + H2O -> Dodecanoate (n-C12:0) + Sn-Glycero-3-phosphoethanolamine + H+  (periplasm)
   MetaNetX MNXR101148

Subsystem: Glycerophospholipid metabolism